Path2Models BMID000000140918: Polyketide sugar unit biosynthesis
Organism: Symbiobacterium thermophilum (strain T / IAM 14863)
1 reaction and 2 genes.
The model assigns no subsystems; reactions are grouped by the KEGG pathway of their KEGG reaction, so a group may be only a fragment of its pathway. Arrows are two-way because the pipeline did not curate directions.

- H(+) + diphosphate(3-) + dTDP-alpha-D-glucose <-> H(+) + dTTP(3-) + alpha-D-glucose 1-phosphate(2-) in the intracellular. dTTP:alpha-D-glucose-1-phosphate thymidylyltransferase (EC 2.7.7.24, 2.7.7.33), encoded by STH777 or MetaCyc_GJMM_836_MONOMER.